One subsystem of blankName (saracardoso/Metabolic_Models), a genome-scale metabolic model of Homo sapiens: 4034 reactions and 586 genes (part 7 of 22).

948. MAR05541
   isoleucine [cytosol] + phenylalanine [extracellular] <-> isoleucine [extracellular] + phenylalanine [cytosol]
   Genes: SLC7A5 or ABCA1
   Evidence: PMID 14770309, 14770310
   MetaNetX MNXR100819

949. MAR05549
   isoleucine [cytosol] + tyrosine [extracellular] <-> isoleucine [extracellular] + tyrosine [cytosol]
   Genes: SLC7A5
   Evidence: PMID 14770309, 14770310
   MetaNetX MNXR105580

950. MAR05567
   isoleucine [cytosol] + proline [extracellular] <-> isoleucine [extracellular] + proline [cytosol]
   Genes: SLC7A5
   Evidence: PMID 14770309, 14770310
   MetaNetX MNXR105596

951. MAR05574
   isoleucine [cytosol] + valine [extracellular] <-> isoleucine [extracellular] + valine [cytosol]
   Genes: SLC7A5
   Evidence: PMID 14770309, 14770310
   MetaNetX MNXR105603

952. MAR05576
   isoleucine [cytosol] + threonine [extracellular] <-> isoleucine [extracellular] + threonine [cytosol]
   Genes: SLC7A5
   Evidence: PMID 14770309, 14770310
   MetaNetX MNXR105605

953. MAR05815
   isoleucine [extracellular] + Na+ [extracellular] + serine [cytosol] -> isoleucine [cytosol] + Na+ [cytosol] + serine [extracellular]
   Genes: SLC7A6
   Evidence: PMID 14770309, 14770310
   MetaNetX MNXR105812

954. MAR05646
   isoleucine [cytosol] + Na+ [extracellular] + serine [extracellular] -> isoleucine [extracellular] + Na+ [cytosol] + serine [cytosol]
   Genes: SLC7A6 or SLC7A5
   Evidence: PMID 14770309, 14770310
   MetaNetX MNXR105658

955. MAR05816
   isoleucine [extracellular] + methionine [cytosol] + Na+ [extracellular] -> isoleucine [cytosol] + methionine [extracellular] + Na+ [cytosol]
   Genes: SLC7A6
   Evidence: PMID 14770309, 14770310
   MetaNetX MNXR105813

956. MAR05661
   isoleucine [cytosol] + methionine [extracellular] + Na+ [extracellular] -> isoleucine [extracellular] + methionine [cytosol] + Na+ [cytosol]
   Genes: SLC7A6 or SLC7A5
   Evidence: PMID 14770309, 14770310
   MetaNetX MNXR105673

957. MAR05817
   isoleucine [extracellular] + Na+ [extracellular] + tryptophan [cytosol] -> isoleucine [cytosol] + Na+ [cytosol] + tryptophan [extracellular]
   Genes: SLC7A6
   Evidence: PMID 14770309, 14770310
   MetaNetX MNXR105814

958. MAR05676
   isoleucine [cytosol] + Na+ [extracellular] + tryptophan [extracellular] -> isoleucine [extracellular] + Na+ [cytosol] + tryptophan [cytosol]
   Genes: SLC7A6 or SLC7A5
   Evidence: PMID 14770309, 14770310
   MetaNetX MNXR105688

959. MAR05818
   isoleucine [extracellular] + Na+ [extracellular] + phenylalanine [cytosol] -> isoleucine [cytosol] + Na+ [cytosol] + phenylalanine [extracellular]
   Genes: SLC7A6
   Evidence: PMID 14770309, 14770310
   MetaNetX MNXR105815

960. MAR05691
   isoleucine [cytosol] + Na+ [extracellular] + phenylalanine [extracellular] -> isoleucine [extracellular] + Na+ [cytosol] + phenylalanine [cytosol]
   Genes: SLC7A6
   Evidence: PMID 14770309, 14770310
   MetaNetX MNXR105703

961. MAR05819
   isoleucine [extracellular] + Na+ [extracellular] + tyrosine [cytosol] -> isoleucine [cytosol] + Na+ [cytosol] + tyrosine [extracellular]
   Genes: SLC7A6
   Evidence: PMID 14770309, 14770310
   MetaNetX MNXR105816

962. MAR05706
   isoleucine [cytosol] + Na+ [extracellular] + tyrosine [extracellular] -> isoleucine [extracellular] + Na+ [cytosol] + tyrosine [cytosol]
   Genes: SLC7A6
   Evidence: PMID 14770309, 14770310
   MetaNetX MNXR105718

963. MAR05821
   isoleucine [extracellular] + leucine [cytosol] + Na+ [extracellular] -> isoleucine [cytosol] + leucine [extracellular] + Na+ [cytosol]
   Genes: SLC7A6
   Evidence: PMID 14770309, 14770310
   MetaNetX MNXR105818

964. MAR05736
   isoleucine [cytosol] + leucine [extracellular] + Na+ [extracellular] -> isoleucine [extracellular] + leucine [cytosol] + Na+ [cytosol]
   Genes: SLC7A6
   Evidence: PMID 14770309, 14770310
   MetaNetX MNXR105743

965. MAR05822
   isoleucine [extracellular] + Na+ [extracellular] + proline [cytosol] -> isoleucine [cytosol] + Na+ [cytosol] + proline [extracellular]
   Genes: SLC7A6
   Evidence: PMID 14770309, 14770310
   MetaNetX MNXR105819

966. MAR05751
   isoleucine [cytosol] + Na+ [extracellular] + proline [extracellular] -> isoleucine [extracellular] + Na+ [cytosol] + proline [cytosol]
   Genes: SLC7A6
   Evidence: PMID 14770309, 14770310
   MetaNetX MNXR105758

967. MAR05824
   isoleucine [extracellular] + Na+ [extracellular] + valine [cytosol] -> isoleucine [cytosol] + Na+ [cytosol] + valine [extracellular]
   Genes: SLC7A6
   Evidence: PMID 14770309, 14770310
   MetaNetX MNXR105821

968. MAR05781
   isoleucine [cytosol] + Na+ [extracellular] + valine [extracellular] -> isoleucine [extracellular] + Na+ [cytosol] + valine [cytosol]
   Genes: SLC7A6
   Evidence: PMID 14770309, 14770310
   MetaNetX MNXR105783

969. MAR05825
   isoleucine [extracellular] + Na+ [extracellular] + threonine [cytosol] -> isoleucine [cytosol] + Na+ [cytosol] + threonine [extracellular]
   Genes: SLC7A6
   Evidence: PMID 14770309, 14770310
   MetaNetX MNXR105822

970. MAR05796
   isoleucine [cytosol] + Na+ [extracellular] + threonine [extracellular] -> isoleucine [extracellular] + Na+ [cytosol] + threonine [cytosol]
   Genes: SLC7A6
   Evidence: PMID 14770309, 14770310
   MetaNetX MNXR105793

971. MAR05902
   isoleucine [extracellular] + lysine [cytosol] + Na+ [extracellular] -> isoleucine [cytosol] + lysine [extracellular] + Na+ [cytosol]
   Genes: SLC7A6
   Evidence: PMID 14770309, 14770310
   MetaNetX MNXR105898

972. MAR05922
   isoleucine [cytosol] + lysine [extracellular] -> isoleucine [extracellular] + lysine [cytosol]
   Genes: SLC7A9 and SLC7A6 and SLC3A1
   Evidence: PMID 14770309, 14770310
   MetaNetX MNXR105918 Closed in the default model.

973. MAR05904
   isoleucine [extracellular] + Na+ [extracellular] + ornithine [cytosol] -> isoleucine [cytosol] + Na+ [cytosol] + ornithine [extracellular]
   Genes: SLC7A6
   Evidence: PMID 14770309, 14770310
   MetaNetX MNXR105900

974. MAR05954
   isoleucine [cytosol] + ornithine [extracellular] -> isoleucine [extracellular] + ornithine [cytosol]
   Genes: SLC7A9 and SLC7A6 and SLC3A1
   Evidence: PMID 14770309, 14770310
   MetaNetX MNXR105948 Closed in the default model.

975. MAR09594
   chloride [extracellular] + isoleucine [extracellular] + 2 Na+ [extracellular] -> chloride [cytosol] + isoleucine [cytosol] + 2 Na+ [cytosol]
   Genes: SLC6A9 or SLC6A14 Closed in the default model.

976. MAR05107
   isoleucine [cytosol] + H+ [inner mitochondria] -> H+ [mitochondria] + isoleucine [mitochondria]
   MetaNetX MNXR100824 Closed in the default model.

977. Transport of Isoleucine, Mitochondrial, EC 1.1.1.42
   isoleucine [cytosol] <-> isoleucine [mitochondria]
   Evidence: PMID 11004451
   MetaNetX MNXR100824

978. Iso-Leucine Transport by B0At3
   chloride [extracellular] + isoleucine [extracellular] + Na+ [extracellular] -> chloride [cytosol] + isoleucine [cytosol] + Na+ [cytosol]
   Genes: CLTRN and SLC6A18 Closed in the default model.

979. MAR05844
   Na+ [extracellular] + ornithine [cytosol] + serine [extracellular] -> Na+ [cytosol] + ornithine [extracellular] + serine [cytosol]
   Genes: SLC7A6
   Evidence: PMID 14770309, 14770310
   MetaNetX MNXR105840

980. MAR05094
   ornithine [extracellular] -> ornithine [cytosol]
   Genes: SLC7A2 or SLC38A4 or SLC7A1 or SLC7A3
   Evidence: PMID 14770310, 11004451, 15465786, 16082501, 17466261, 7718542, 10049700, 10072483, 10391915, 10574970, 11311135, 11389679, 11557028, 11564694, 11742812, 11827462, 12117417, 12824232, 14574404, 7690540, 9751058, 9759917, 12883891, 16288981, 1904693, 4424190, 6432599, 9868191 Closed in the default model.

981. MAR05849
   methionine [extracellular] + Na+ [extracellular] + ornithine [cytosol] -> methionine [cytosol] + Na+ [cytosol] + ornithine [extracellular]
   Genes: SLC7A6
   Evidence: PMID 14770309, 14770310
   MetaNetX MNXR105845

982. MAR05519
   methionine [cytosol] + valine [extracellular] <-> methionine [extracellular] + valine [cytosol]
   Genes: SLC7A5
   Evidence: PMID 14770309, 14770310
   MetaNetX MNXR105557

983. MAR05520
   methionine [cytosol] + threonine [extracellular] <-> methionine [extracellular] + threonine [cytosol]
   Genes: SLC7A5
   Evidence: PMID 14770309, 14770310
   MetaNetX MNXR105558

984. MAR05650
   methionine [extracellular] + Na+ [extracellular] + serine [cytosol] -> methionine [cytosol] + Na+ [cytosol] + serine [extracellular]
   Genes: SLC7A6 or SLC7A5
   Evidence: PMID 14770309, 14770310
   MetaNetX MNXR105662

985. MAR05635
   methionine [cytosol] + Na+ [extracellular] + serine [extracellular] -> methionine [extracellular] + Na+ [cytosol] + serine [cytosol]
   Genes: SLC7A6 or SLC7A5
   Evidence: PMID 14770309, 14770310
   MetaNetX MNXR105650

986. MAR05651
   methionine [extracellular] + Na+ [extracellular] + tryptophan [cytosol] -> methionine [cytosol] + Na+ [cytosol] + tryptophan [extracellular]
   Genes: SLC7A6 or SLC7A5
   Evidence: PMID 14770309, 14770310
   MetaNetX MNXR105663

987. MAR05666
   methionine [cytosol] + Na+ [extracellular] + tryptophan [extracellular] -> methionine [extracellular] + Na+ [cytosol] + tryptophan [cytosol]
   Genes: SLC7A6 or SLC7A5
   Evidence: PMID 14770309, 14770310
   MetaNetX MNXR105678

988. MAR05652
   methionine [extracellular] + Na+ [extracellular] + phenylalanine [cytosol] -> methionine [cytosol] + Na+ [cytosol] + phenylalanine [extracellular]
   Genes: SLC7A6 or SLC7A5
   Evidence: PMID 14770309, 14770310
   MetaNetX MNXR105664

989. MAR05681
   methionine [cytosol] + Na+ [extracellular] + phenylalanine [extracellular] -> methionine [extracellular] + Na+ [cytosol] + phenylalanine [cytosol]
   Genes: SLC7A6
   Evidence: PMID 14770309, 14770310
   MetaNetX MNXR105693

990. MAR05653
   methionine [extracellular] + Na+ [extracellular] + tyrosine [cytosol] -> methionine [cytosol] + Na+ [cytosol] + tyrosine [extracellular]
   Genes: SLC7A6 or SLC7A5
   Evidence: PMID 14770309, 14770310
   MetaNetX MNXR105665

991. MAR05696
   methionine [cytosol] + Na+ [extracellular] + tyrosine [extracellular] -> methionine [extracellular] + Na+ [cytosol] + tyrosine [cytosol]
   Genes: SLC7A6
   Evidence: PMID 14770309, 14770310
   MetaNetX MNXR105708

992. MAR05655
   leucine [cytosol] + methionine [extracellular] + Na+ [extracellular] -> leucine [extracellular] + methionine [cytosol] + Na+ [cytosol]
   Genes: SLC7A6 or SLC7A5
   Evidence: PMID 14770309, 14770310
   MetaNetX MNXR105667

993. MAR05725
   leucine [extracellular] + Na+ [extracellular] + serine [cytosol] -> leucine [cytosol] + Na+ [cytosol] + serine [extracellular]
   Genes: SLC7A6
   Evidence: PMID 14770309, 14770310
   MetaNetX MNXR105732

994. MAR05640
   leucine [cytosol] + Na+ [extracellular] + serine [extracellular] -> leucine [extracellular] + Na+ [cytosol] + serine [cytosol]
   Genes: SLC7A6 or SLC7A5
   Evidence: PMID 14770309, 14770310
   MetaNetX MNXR105654

995. MAR05726
   leucine [extracellular] + methionine [cytosol] + Na+ [extracellular] -> leucine [cytosol] + methionine [extracellular] + Na+ [cytosol]
   Genes: SLC7A6
   Evidence: PMID 14770309, 14770310
   MetaNetX MNXR105733

996. MAR05670
   leucine [cytosol] + Na+ [extracellular] + tryptophan [extracellular] -> leucine [extracellular] + Na+ [cytosol] + tryptophan [cytosol]
   Genes: SLC7A6 or SLC7A5
   Evidence: PMID 14770309, 14770310
   MetaNetX MNXR105682

997. MAR05727
   leucine [extracellular] + Na+ [extracellular] + tryptophan [cytosol] -> leucine [cytosol] + Na+ [cytosol] + tryptophan [extracellular]
   Genes: SLC7A6
   Evidence: PMID 14770309, 14770310
   MetaNetX MNXR105734

998. MAR05685
   leucine [cytosol] + Na+ [extracellular] + phenylalanine [extracellular] -> leucine [extracellular] + Na+ [cytosol] + phenylalanine [cytosol]
   Genes: SLC7A6
   Evidence: PMID 14770309, 14770310
   MetaNetX MNXR105697

999. MAR05728
   leucine [extracellular] + Na+ [extracellular] + phenylalanine [cytosol] -> leucine [cytosol] + Na+ [cytosol] + phenylalanine [extracellular]
   Genes: SLC7A6
   Evidence: PMID 14770309, 14770310
   MetaNetX MNXR105735

1000. MAR05700
   leucine [cytosol] + Na+ [extracellular] + tyrosine [extracellular] -> leucine [extracellular] + Na+ [cytosol] + tyrosine [cytosol]
   Genes: SLC7A6
   Evidence: PMID 14770309, 14770310
   MetaNetX MNXR105712

1001. MAR05729
   leucine [extracellular] + Na+ [extracellular] + tyrosine [cytosol] -> leucine [cytosol] + Na+ [cytosol] + tyrosine [extracellular]
   Genes: SLC7A6
   Evidence: PMID 14770309, 14770310
   MetaNetX MNXR105736

1002. MAR05746
   leucine [cytosol] + Na+ [extracellular] + proline [extracellular] -> leucine [extracellular] + Na+ [cytosol] + proline [cytosol]
   Genes: SLC7A6
   Evidence: PMID 14770309, 14770310
   MetaNetX MNXR105753

1003. MAR05731
   leucine [extracellular] + Na+ [extracellular] + proline [cytosol] -> leucine [cytosol] + Na+ [cytosol] + proline [extracellular]
   Genes: SLC7A6
   Evidence: PMID 14770309, 14770310
   MetaNetX MNXR105738

1004. MAR05776
   leucine [cytosol] + Na+ [extracellular] + valine [extracellular] -> leucine [extracellular] + Na+ [cytosol] + valine [cytosol]
   Genes: SLC7A6
   Evidence: PMID 14770309, 14770310
   MetaNetX MNXR105778

1005. MAR05733
   leucine [extracellular] + Na+ [extracellular] + valine [cytosol] -> leucine [cytosol] + Na+ [cytosol] + valine [extracellular]
   Genes: SLC7A6
   Evidence: PMID 14770309, 14770310
   MetaNetX MNXR105740

1006. MAR05791
   leucine [cytosol] + Na+ [extracellular] + threonine [extracellular] -> leucine [extracellular] + Na+ [cytosol] + threonine [cytosol]
   Genes: SLC7A6
   Evidence: PMID 14770309, 14770310
   MetaNetX MNXR105789

1007. MAR05734
   leucine [extracellular] + Na+ [extracellular] + threonine [cytosol] -> leucine [cytosol] + Na+ [cytosol] + threonine [extracellular]
   Genes: SLC7A6
   Evidence: PMID 14770309, 14770310
   MetaNetX MNXR105741

1008. MAR05916
   leucine [cytosol] + lysine [extracellular] -> leucine [extracellular] + lysine [cytosol]
   Genes: SLC7A9 and SLC7A6 and SLC3A1
   Evidence: PMID 14770309, 14770310
   MetaNetX MNXR105912 Closed in the default model.

1009. MAR05874
   leucine [extracellular] + Na+ [extracellular] + ornithine [cytosol] -> leucine [cytosol] + Na+ [cytosol] + ornithine [extracellular]
   Genes: SLC7A6
   Evidence: PMID 14770309, 14770310
   MetaNetX MNXR105870

1010. MAR05948
   leucine [cytosol] + ornithine [extracellular] -> leucine [extracellular] + ornithine [cytosol]
   Genes: SLC7A9 and SLC7A6 and SLC3A1
   Evidence: PMID 14770309, 14770310 Closed in the default model.

1011. MAR09595
   chloride [extracellular] + leucine [extracellular] + 2 Na+ [extracellular] -> chloride [cytosol] + leucine [cytosol] + 2 Na+ [cytosol]
   Genes: SLC6A9 or SLC6A14 Closed in the default model.

1012. MAR05109
   leucine [cytosol] + H+ [inner mitochondria] -> H+ [mitochondria] + leucine [mitochondria]
   MetaNetX MNXR101057 Closed in the default model.

1013. Transport of L-Leucine, Mitochondrial, EC 1.1.1.28
   leucine [cytosol] <-> leucine [mitochondria]
   Evidence: PMID 11004451
   MetaNetX MNXR101057

1014. Transport of 3, 4-Dihydroxy-L-Phenylalanine by Lat1 in Association with 4F2Hc, Across the Apical Surface of the Membranes
   L-dopa [extracellular] + leucine [cytosol] -> L-dopa [cytosol] + leucine [extracellular]
   Genes: SLC7A5 and SLC3A2
   Evidence: PMID 19035290, 12634921, 11901210
   MetaNetX MNXR94837

1015. MAR08081
   L-dopa [cytosol] <-> L-dopa [extracellular]
   Genes: SLC16A10
   MetaNetX MNXR94838

1016. Transport of L-Kynurenine, EC 5.1.3.1
   leucine [cytosol] + kynurenine [extracellular] <-> kynurenine [cytosol] + leucine [extracellular]
   Genes: SLC43A1

1017. Transport of L-Kynurenine
   kynurenine [extracellular] <-> kynurenine [cytosol]
   Genes: SLC43A1 or SLC43A2

1018. Leucine Transport by B0At3
   chloride [extracellular] + leucine [extracellular] + Na+ [extracellular] -> chloride [cytosol] + leucine [cytosol] + Na+ [cytosol]
   Genes: CLTRN and SLC6A18 Closed in the default model.

1019. Transport of L-Cystine in Exchange of L-Leucine by B0, +At Transporter
   cystine [extracellular] + leucine [cytosol] -> cystine [cytosol] + leucine [extracellular]
   Genes: SLC7A9 and SLC3A1
   Evidence: PMID 10958334, 19184091, 18195088, 11546643
   MetaNetX MNXR97016 Closed in the default model.

1020. Transport of 3-O-Methyldopa
   leucine [cytosol] + 3-O-methyldopa [extracellular] <-> 3-O-methyldopa [cytosol] + leucine [extracellular]
   Evidence: PMID 2095572

1021. Transport of 3-Methoxy-Tyrosine into Mitochondrial
   3-O-methyldopa [cytosol] -> 3-O-methyldopa [mitochondria] Closed in the default model.

1022. Hydrolysis of Leucylleucine
   H2O + Leucylleucine <-> 2 leucine  (cytosol)
   Genes: LAP3
   Evidence: PMID 1908238, 1931152
   MetaNetX MNXR101050

1023. Transport of Methyl-Histidine by System L Transport (Lat1), EC 3.1.1.4
   leucine [cytosol] + 3-Methylhistidine [extracellular] -> leucine [extracellular] + 3-Methylhistidine [cytosol]
   Evidence: PMID 2506342 Closed in the default model.

1024. Transport of Methyl-Histidine by System N Transport, EC 3.1.1.4
   Na+ [cytosol] + 3-Methylhistidine [cytosol] <-> Na+ [extracellular] + 3-Methylhistidine [extracellular]
   Evidence: PMID 2506342

1025. Transport of Methyl-Histidine by System L Transport (Lat2), EC 3.1.1.4
   phenylalanine [cytosol] + 3-Methylhistidine [extracellular] -> phenylalanine [extracellular] + 3-Methylhistidine [cytosol]
   Evidence: PMID 2506342 Closed in the default model.

1026. MAR05319
   Na+ [extracellular] + phenylalanine [extracellular] -> Na+ [cytosol] + phenylalanine [cytosol]
   Genes: SLC7A2 or SLC38A1 or SLC38A2 or SLC38A4 or SLC7A1 or SLC7A3 or SLC6A19 or SLC6A14
   MetaNetX MNXR102636 Closed in the default model.

1027. MAR05082
   phenylalanine [cytosol] -> phenylalanine [extracellular]
   Genes: (SLC7A8 and SLC3A2) or SLC7A2 or SLC7A5 or SLC16A10 or SLC36A1 or SLC7A1 or SLC43A1 or SLC7A7 or SLC7A3 or SLC43A2
   Evidence: PMID 12930836, 16288981, 911815, 10049700, 10574970, 11389679, 11557028, 11564694, 12824232, 14574404
   MetaNetX MNXR102637 Closed in the default model.

1028. MAR05502
   phenylalanine [cytosol] + serine [extracellular] <-> phenylalanine [extracellular] + serine [cytosol]
   Genes: SLC7A5
   Evidence: PMID 14770309, 14770310
   MetaNetX MNXR105541

1029. MAR05523
   phenylalanine [cytosol] + tryptophan [extracellular] <-> phenylalanine [extracellular] + tryptophan [cytosol]
   Genes: SLC7A5
   Evidence: PMID 14770309, 14770310
   MetaNetX MNXR105561

1030. MAR05533
   phenylalanine [cytosol] + tyrosine [extracellular] <-> phenylalanine [extracellular] + tyrosine [cytosol]
   Genes: SLC7A5 or ABCA1
   Evidence: PMID 14770309, 14770310
   MetaNetX MNXR104997

1031. MAR05536
   phenylalanine [cytosol] + proline [extracellular] <-> phenylalanine [extracellular] + proline [cytosol]
   Genes: SLC7A5 or ABCA1
   Evidence: PMID 14770309, 14770310
   MetaNetX MNXR105571

1032. MAR05538
   phenylalanine [cytosol] + valine [extracellular] <-> phenylalanine [extracellular] + valine [cytosol]
   Genes: SLC7A5 or ABCA1
   Evidence: PMID 14770309, 14770310
   MetaNetX MNXR105185

1033. MAR05539
   phenylalanine [cytosol] + threonine [extracellular] <-> phenylalanine [extracellular] + threonine [cytosol]
   Genes: SLC7A5 or ABCA1
   Evidence: PMID 14770309, 14770310
   MetaNetX MNXR104844

1034. MAR05680
   Na+ [extracellular] + phenylalanine [extracellular] + serine [cytosol] -> Na+ [cytosol] + phenylalanine [cytosol] + serine [extracellular]
   Genes: SLC7A6
   Evidence: PMID 14770309, 14770310
   MetaNetX MNXR105692

1035. MAR05637
   Na+ [extracellular] + phenylalanine [cytosol] + serine [extracellular] -> Na+ [cytosol] + phenylalanine [extracellular] + serine [cytosol]
   Genes: SLC7A6 or SLC7A5
   Evidence: PMID 14770309, 14770310
   MetaNetX MNXR105652

1036. MAR05682
   Na+ [extracellular] + phenylalanine [extracellular] + tryptophan [cytosol] -> Na+ [cytosol] + phenylalanine [cytosol] + tryptophan [extracellular]
   Genes: SLC7A6
   Evidence: PMID 14770309, 14770310
   MetaNetX MNXR105694

1037. MAR05667
   Na+ [extracellular] + phenylalanine [cytosol] + tryptophan [extracellular] -> Na+ [cytosol] + phenylalanine [extracellular] + tryptophan [cytosol]
   Genes: SLC7A6 or SLC7A5
   Evidence: PMID 14770309, 14770310
   MetaNetX MNXR105679

1038. MAR05683
   Na+ [extracellular] + phenylalanine [extracellular] + tyrosine [cytosol] -> Na+ [cytosol] + phenylalanine [cytosol] + tyrosine [extracellular]
   Genes: SLC7A6
   Evidence: PMID 14770309, 14770310
   MetaNetX MNXR105695

1039. MAR05698
   Na+ [extracellular] + phenylalanine [cytosol] + tyrosine [extracellular] -> Na+ [cytosol] + phenylalanine [extracellular] + tyrosine [cytosol]
   Genes: SLC7A6
   Evidence: PMID 14770309, 14770310
   MetaNetX MNXR105710

1040. MAR05686
   Na+ [extracellular] + phenylalanine [extracellular] + proline [cytosol] -> Na+ [cytosol] + phenylalanine [cytosol] + proline [extracellular]
   Genes: SLC7A6
   Evidence: PMID 14770309, 14770310
   MetaNetX MNXR105698

1041. MAR05743
   Na+ [extracellular] + phenylalanine [cytosol] + proline [extracellular] -> Na+ [cytosol] + phenylalanine [extracellular] + proline [cytosol]
   Genes: SLC7A6
   Evidence: PMID 14770309, 14770310
   MetaNetX MNXR105750

1042. MAR05688
   Na+ [extracellular] + phenylalanine [extracellular] + valine [cytosol] -> Na+ [cytosol] + phenylalanine [cytosol] + valine [extracellular]
   Genes: SLC7A6
   Evidence: PMID 14770309, 14770310
   MetaNetX MNXR105700

1043. MAR05773
   Na+ [extracellular] + phenylalanine [cytosol] + valine [extracellular] -> Na+ [cytosol] + phenylalanine [extracellular] + valine [cytosol]
   Genes: SLC7A6
   Evidence: PMID 14770309, 14770310
   MetaNetX MNXR105775

1044. MAR05689
   Na+ [extracellular] + phenylalanine [extracellular] + threonine [cytosol] -> Na+ [cytosol] + phenylalanine [cytosol] + threonine [extracellular]
   Genes: SLC7A6
   Evidence: PMID 14770309, 14770310
   MetaNetX MNXR105701

1045. MAR05788
   Na+ [extracellular] + phenylalanine [cytosol] + threonine [extracellular] -> Na+ [cytosol] + phenylalanine [extracellular] + threonine [cytosol]
   Genes: SLC7A6
   Evidence: PMID 14770309, 14770310
   MetaNetX MNXR105787

1046. MAR05859
   Na+ [extracellular] + ornithine [cytosol] + phenylalanine [extracellular] -> Na+ [cytosol] + ornithine [extracellular] + phenylalanine [cytosol]
   Genes: SLC7A6
   Evidence: PMID 14770309, 14770310
   MetaNetX MNXR105855

1047. MAR05942
   ornithine [extracellular] + serine [cytosol] -> ornithine [cytosol] + serine [extracellular]
   Genes: SLC7A9 and SLC7A6 and SLC3A1
   Evidence: PMID 14770309, 14770310
   MetaNetX MNXR105937 Closed in the default model.

1048. MAR05854
   Na+ [extracellular] + ornithine [cytosol] + tryptophan [extracellular] -> Na+ [cytosol] + ornithine [extracellular] + tryptophan [cytosol]
   Genes: SLC7A6
   Evidence: PMID 14770309, 14770310
   MetaNetX MNXR105850

1049. MAR05943
   methionine [cytosol] + ornithine [extracellular] -> methionine [extracellular] + ornithine [cytosol]
   Genes: SLC7A9 and SLC7A6 and SLC3A1
   Evidence: PMID 14770309, 14770310
   MetaNetX MNXR105938 Closed in the default model.

1050. MAR05656
   methionine [extracellular] + Na+ [extracellular] + proline [cytosol] -> methionine [cytosol] + Na+ [cytosol] + proline [extracellular]
   Genes: SLC7A6 or SLC7A5
   Evidence: PMID 14770309, 14770310
   MetaNetX MNXR105668

1051. MAR05741
   methionine [cytosol] + Na+ [extracellular] + proline [extracellular] -> methionine [extracellular] + Na+ [cytosol] + proline [cytosol]
   Genes: SLC7A6
   Evidence: PMID 14770309, 14770310
   MetaNetX MNXR105748

1052. MAR05658
   methionine [extracellular] + Na+ [extracellular] + valine [cytosol] -> methionine [cytosol] + Na+ [cytosol] + valine [extracellular]
   Genes: SLC7A6 or SLC7A5
   Evidence: PMID 14770309, 14770310
   MetaNetX MNXR105670

1053. MAR05771
   methionine [cytosol] + Na+ [extracellular] + valine [extracellular] -> methionine [extracellular] + Na+ [cytosol] + valine [cytosol]
   Genes: SLC7A6
   Evidence: PMID 14770309, 14770310
   MetaNetX MNXR105773

1054. MAR05659
   methionine [extracellular] + Na+ [extracellular] + threonine [cytosol] -> methionine [cytosol] + Na+ [cytosol] + threonine [extracellular]
   Genes: SLC7A6 or SLC7A5
   Evidence: PMID 14770309, 14770310
   MetaNetX MNXR105671

1055. MAR05786
   methionine [cytosol] + Na+ [extracellular] + threonine [extracellular] -> methionine [extracellular] + Na+ [cytosol] + threonine [cytosol]
   Genes: SLC7A6
   Evidence: PMID 14770309, 14770310
   MetaNetX MNXR105785

1056. MAR09597
   chloride [extracellular] + methionine [extracellular] + 2 Na+ [extracellular] -> chloride [cytosol] + methionine [cytosol] + 2 Na+ [cytosol]
   Genes: SLC6A9 or SLC6A14 Closed in the default model.

1057. MAR05112
   methionine [cytosol] -> methionine [mitochondria]
   Evidence: PMID 911815, 12930836, 16288981
   MetaNetX MNXR101493 Closed in the default model.

1058. Methionine Transport by B0At3
   chloride [extracellular] + methionine [extracellular] + Na+ [extracellular] -> chloride [cytosol] + methionine [cytosol] + Na+ [cytosol]
   Genes: CLTRN and SLC6A18 Closed in the default model.

1059. MAR05509
   serine [cytosol] + threonine [extracellular] <-> serine [extracellular] + threonine [cytosol]
   Genes: SLC7A5
   Evidence: PMID 14770309, 14770310
   MetaNetX MNXR105548

1060. MAR05079
   serine [extracellular] -> serine [cytosol]
   Genes: (SLC7A8 and SLC3A2) or SLC7A2 or SLC7A5 or SLC36A1 or SLC7A10 or SLC7A1 or SLC43A1 or SLC7A7 or SLC7A3 or SLC43A2
   Evidence: PMID 12930836, 16288981, 911815, 10049700, 10574970, 11389679, 11557028, 11564694, 12824232, 14574404
   MetaNetX MNXR104354 Closed in the default model.

1061. MAR05501
   serine [cytosol] + tryptophan [extracellular] <-> serine [extracellular] + tryptophan [cytosol]
   Genes: SLC7A5
   Evidence: PMID 14770309, 14770310
   MetaNetX MNXR105540

1062. MAR05503
   serine [cytosol] + tyrosine [extracellular] <-> serine [extracellular] + tyrosine [cytosol]
   Genes: SLC7A5
   Evidence: PMID 14770309, 14770310
   MetaNetX MNXR105542

1063. MAR05508
   serine [cytosol] + valine [extracellular] <-> serine [extracellular] + valine [cytosol]
   Genes: SLC7A5
   Evidence: PMID 14770309, 14770310
   MetaNetX MNXR105547

1064. MAR05636
   Na+ [extracellular] + serine [extracellular] + tryptophan [cytosol] -> Na+ [cytosol] + serine [cytosol] + tryptophan [extracellular]
   Genes: SLC7A6 or SLC7A5
   Evidence: PMID 14770309, 14770310
   MetaNetX MNXR105651

1065. MAR05665
   Na+ [extracellular] + serine [cytosol] + tryptophan [extracellular] -> Na+ [cytosol] + serine [extracellular] + tryptophan [cytosol]
   Genes: SLC7A6 or SLC7A5
   Evidence: PMID 14770309, 14770310
   MetaNetX MNXR105677

1066. MAR05638
   Na+ [extracellular] + serine [extracellular] + tyrosine [cytosol] -> Na+ [cytosol] + serine [cytosol] + tyrosine [extracellular]
   Genes: SLC7A6 or SLC7A5
   Evidence: PMID 14770309, 14770310
   MetaNetX MNXR105653

1067. MAR05695
   Na+ [extracellular] + serine [cytosol] + tyrosine [extracellular] -> Na+ [cytosol] + serine [extracellular] + tyrosine [cytosol]
   Genes: SLC7A6
   Evidence: PMID 14770309, 14770310
   MetaNetX MNXR105707

1068. MAR05641
   Na+ [extracellular] + proline [cytosol] + serine [extracellular] -> Na+ [cytosol] + proline [extracellular] + serine [cytosol]
   Genes: SLC7A6 or SLC7A5
   Evidence: PMID 14770309, 14770310
   MetaNetX MNXR105655

1069. MAR05527
   proline [cytosol] + tryptophan [extracellular] <-> proline [extracellular] + tryptophan [cytosol]
   Genes: SLC7A5 or ABCA1
   Evidence: PMID 14770309, 14770310
   MetaNetX MNXR105565

1070. MAR05544
   proline [cytosol] + tyrosine [extracellular] <-> proline [extracellular] + tyrosine [cytosol]
   Genes: SLC7A5
   Evidence: PMID 14770309, 14770310
   MetaNetX MNXR105575

1071. MAR05564
   proline [cytosol] + valine [extracellular] <-> proline [extracellular] + valine [cytosol]
   Genes: SLC7A5
   Evidence: PMID 14770309, 14770310
   MetaNetX MNXR105593

1072. MAR05565
   proline [cytosol] + threonine [extracellular] <-> proline [extracellular] + threonine [cytosol]
   Genes: SLC7A5
   Evidence: PMID 14770309, 14770310
   MetaNetX MNXR105594

1073. MAR05740
   Na+ [extracellular] + proline [extracellular] + serine [cytosol] -> Na+ [cytosol] + proline [cytosol] + serine [extracellular]
   Genes: SLC7A6
   Evidence: PMID 14770309, 14770310
   MetaNetX MNXR105747

1074. MAR05671
   Na+ [extracellular] + proline [cytosol] + tryptophan [extracellular] -> Na+ [cytosol] + proline [extracellular] + tryptophan [cytosol]
   Genes: SLC7A6 or SLC7A5
   Evidence: PMID 14770309, 14770310
   MetaNetX MNXR105683

1075. MAR05742
   Na+ [extracellular] + proline [extracellular] + tryptophan [cytosol] -> Na+ [cytosol] + proline [cytosol] + tryptophan [extracellular]
   Genes: SLC7A6
   Evidence: PMID 14770309, 14770310
   MetaNetX MNXR105749

1076. MAR05701
   Na+ [extracellular] + proline [cytosol] + tyrosine [extracellular] -> Na+ [cytosol] + proline [extracellular] + tyrosine [cytosol]
   Genes: SLC7A6
   Evidence: PMID 14770309, 14770310
   MetaNetX MNXR105713

1077. MAR05744
   Na+ [extracellular] + proline [extracellular] + tyrosine [cytosol] -> Na+ [cytosol] + proline [cytosol] + tyrosine [extracellular]
   Genes: SLC7A6
   Evidence: PMID 14770309, 14770310
   MetaNetX MNXR105751

1078. MAR05777
   Na+ [extracellular] + proline [cytosol] + valine [extracellular] -> Na+ [cytosol] + proline [extracellular] + valine [cytosol]
   Genes: SLC7A6
   Evidence: PMID 14770309, 14770310
   MetaNetX MNXR105779

1079. MAR05748
   Na+ [extracellular] + proline [extracellular] + valine [cytosol] -> Na+ [cytosol] + proline [cytosol] + valine [extracellular]
   Genes: SLC7A6
   Evidence: PMID 14770309, 14770310
   MetaNetX MNXR105755

1080. MAR05792
   Na+ [extracellular] + proline [cytosol] + threonine [extracellular] -> Na+ [cytosol] + proline [extracellular] + threonine [cytosol]
   Genes: SLC7A6
   Evidence: PMID 14770309, 14770310
   MetaNetX MNXR105790

1081. MAR05749
   Na+ [extracellular] + proline [extracellular] + threonine [cytosol] -> Na+ [cytosol] + proline [cytosol] + threonine [extracellular]
   Genes: SLC7A6
   Evidence: PMID 14770309, 14770310
   MetaNetX MNXR105756

1082. MAR05917
   lysine [extracellular] + proline [cytosol] -> lysine [cytosol] + proline [extracellular]
   Genes: SLC7A9 and SLC7A6 and SLC3A1
   Evidence: PMID 14770309, 14770310
   MetaNetX MNXR105913 Closed in the default model.

1083. MAR05877
   lysine [cytosol] + Na+ [extracellular] + proline [extracellular] -> lysine [extracellular] + Na+ [cytosol] + proline [cytosol]
   Genes: SLC7A6
   Evidence: PMID 14770309, 14770310
   MetaNetX MNXR105873

1084. MAR05919
   lysine [extracellular] + valine [cytosol] -> lysine [cytosol] + valine [extracellular]
   Genes: SLC7A9 and SLC7A6 and SLC3A1
   Evidence: PMID 14770309, 14770310
   MetaNetX MNXR105915 Closed in the default model.

1085. MAR05887
   lysine [cytosol] + Na+ [extracellular] + valine [extracellular] -> lysine [extracellular] + Na+ [cytosol] + valine [cytosol]
   Genes: SLC7A6
   Evidence: PMID 14770309, 14770310
   MetaNetX MNXR105883

1086. MAR05920
   lysine [extracellular] + threonine [cytosol] -> lysine [cytosol] + threonine [extracellular]
   Genes: SLC7A9 and SLC7A6 and SLC3A1
   Evidence: PMID 14770309, 14770310
   MetaNetX MNXR105916 Closed in the default model.

1087. MAR05892
   lysine [cytosol] + Na+ [extracellular] + threonine [extracellular] -> lysine [extracellular] + Na+ [cytosol] + threonine [cytosol]
   Genes: SLC7A6
   Evidence: PMID 14770309, 14770310
   MetaNetX MNXR105888

1088. MAR08917
   lysine [extracellular] + Na+ [extracellular] -> lysine [cytosol] + Na+ [cytosol]
   Genes: SLC22A5 or SLC6A14
   MetaNetX MNXR101268 Closed in the default model.

1089. MAR06302
   lysine [cytosol] + ornithine [mitochondria] + H+ [inner mitochondria] -> H+ [mitochondria] + lysine [mitochondria] + ornithine [cytosol]
   Genes: SLC25A15 or SLC25A2
   Evidence: PMID 14598172
   MetaNetX MNXR106282

1090. MAR06301
   lysine [mitochondria] + ornithine [cytosol] + H+ [inner mitochondria] -> H+ [mitochondria] + lysine [cytosol] + ornithine [mitochondria]
   Genes: SLC25A15 or SLC25A2
   Evidence: PMID 14598172
   MetaNetX MNXR106276

1091. MAR08016
   lysine [cytosol] -> lysine [peroxisome]
   MetaNetX MNXR101269

1092. MAR08918
   lysine [cytosol] <-> lysine [nucleus]
   MetaNetX MNXR101269

1093. MAR05105
   H+ [cytosol] + ornithine [mitochondria] -> H+ [mitochondria] + ornithine [cytosol]
   Genes: SLC25A15 or SLC25A2
   Evidence: PMID 14598172, 8132483

1094. MAR05864
   Na+ [extracellular] + ornithine [cytosol] + tyrosine [extracellular] -> Na+ [cytosol] + ornithine [extracellular] + tyrosine [cytosol]
   Genes: SLC7A6
   Evidence: PMID 14770309, 14770310
   MetaNetX MNXR105860

1095. MAR05944
   ornithine [extracellular] + tryptophan [cytosol] -> ornithine [cytosol] + tryptophan [extracellular]
   Genes: SLC7A9 and SLC7A6 and SLC3A1
   Evidence: PMID 14770309, 14770310
   MetaNetX MNXR105939 Closed in the default model.

1096. MAR05879
   Na+ [extracellular] + ornithine [cytosol] + proline [extracellular] -> Na+ [cytosol] + ornithine [extracellular] + proline [cytosol]
   Genes: SLC7A6
   Evidence: PMID 14770309, 14770310
   MetaNetX MNXR105875

1097. MAR05945
   ornithine [extracellular] + phenylalanine [cytosol] -> ornithine [cytosol] + phenylalanine [extracellular]
   Genes: SLC7A9 and SLC7A6 and SLC3A1
   Evidence: PMID 14770309, 14770310
   MetaNetX MNXR105940 Closed in the default model.

1098. MAR05889
   Na+ [extracellular] + ornithine [cytosol] + valine [extracellular] -> Na+ [cytosol] + ornithine [extracellular] + valine [cytosol]
   Genes: SLC7A6
   Evidence: PMID 14770309, 14770310
   MetaNetX MNXR105885

1099. MAR05946
   ornithine [extracellular] + tyrosine [cytosol] -> ornithine [cytosol] + tyrosine [extracellular]
   Genes: SLC7A9 and SLC7A6 and SLC3A1
   Evidence: PMID 14770309, 14770310
   MetaNetX MNXR105941 Closed in the default model.

1100. MAR05894
   Na+ [extracellular] + ornithine [cytosol] + threonine [extracellular] -> Na+ [cytosol] + ornithine [extracellular] + threonine [cytosol]
   Genes: SLC7A6
   Evidence: PMID 14770309, 14770310
   MetaNetX MNXR105890

1101. MAR05949
   ornithine [extracellular] + proline [cytosol] -> ornithine [cytosol] + proline [extracellular]
   Genes: SLC7A9 and SLC7A6 and SLC3A1
   Evidence: PMID 14770309, 14770310
   MetaNetX MNXR105943 Closed in the default model.

1102. MAR06373
   H+ [extracellular] + proline [extracellular] -> H+ [cytosol] + proline [cytosol]
   Genes: SLC36A1 or SLC36A4 or SLC36A3 or SLC36A2
   Evidence: PMID 12748860
   MetaNetX MNXR103211 Closed in the default model.

1103. MAR04963
   glutamate [mitochondria] + proline [cytosol] -> glutamate [cytosol] + proline [mitochondria]
   Evidence: PMID 11004451, 8898903
   MetaNetX MNXR105403 Closed in the default model.

1104. MAR04931
   cystine [extracellular] + glutamate [cytosol] -> cystine [cytosol] + glutamate [extracellular]
   Genes: SLC7A11 and SLC3A2
   Evidence: PMID 14770309, 14770310
   MetaNetX MNXR97013

1105. MAR04932
   glutamate [extracellular] + H+ [extracellular] + K+ [cytosol] + 3 Na+ [extracellular] -> glutamate [cytosol] + H+ [cytosol] + K+ [extracellular] + 3 Na+ [cytosol]
   Genes: SLC1A3 or SLC1A6 or SLC1A1 or SLC1A2 or SLC1A7
   Evidence: PMID 14530974
   MetaNetX MNXR100302 Closed in the default model.

1106. MAR05332
   ATP [cytosol] + glutamate [cytosol] + H2O [cytosol] -> ADP [cytosol] + glutamate [extracellular] + H+ [cytosol] + Pi [cytosol]
   Genes: SLC17A6 or SLC17A7 or SLC17A8
   MetaNetX MNXR100297 Closed in the default model.

1107. MAR05330
   glutamate [extracellular] + Na+ [extracellular] -> glutamate [cytosol] + Na+ [cytosol]
   Genes: SLC1A3 or SLC1A6 or SLC1A1 or SLC1A2 or SLC1A7 or SLC6A19 or SLC25A20
   Evidence: PMID 10823827
   MetaNetX MNXR100285 Closed in the default model.

1108. MAR03825
   aspartate [mitochondria] + glutamate [cytosol] + H+ [inner mitochondria] -> aspartate [cytosol] + glutamate [mitochondria] + H+ [mitochondria]
   Genes: SLC25A13 or SLC25A12
   Evidence: PMID 14598172, 18406340
   MetaNetX MNXR96084

1109. MAR09737
   aspartate [cytosol] -> aspartate [extracellular] Closed in the default model.

1110. MAR05328
   aspartate [extracellular] + Na+ [extracellular] -> aspartate [cytosol] + Na+ [cytosol]
   Genes: SLC1A3 or SLC1A6 or SLC1A1 or SLC1A2 or SLC25A20
   Evidence: PMID 10823827
   MetaNetX MNXR96086 Closed in the default model.

1111. MAR03863
   3-sulfinoalanine [cytosol] + aspartate [mitochondria] <-> 3-sulfinoalanine [mitochondria] + aspartate [cytosol]
   Genes: SLC25A13 or SLC25A12
   MetaNetX MNXR94977

1112. MAR03864
   3-sulfinoalanine [mitochondria] + glutamate [cytosol] + H+ [inner mitochondria] -> 3-sulfinoalanine [cytosol] + glutamate [mitochondria] + H+ [mitochondria]
   Genes: SLC25A13 or SLC25A12

Subsystem: Transport reactions